Tepidimicrobiaceae_MAG_09_testmultiplegenomes (TheMEMOLab/SalmonMicrobialGenomeAtlas_SMGA): Glycerophospholipid metabolism
Organism: an organism or community that the file does not name
54 reactions and 10 genes.

1. 1-tetradecanoyl-sn-glycerol 3-phosphate O-acyltransferase (n-C14:0) (AGPAT140), EC 2.3.1.51
   1-tetradecanoyl-sn-glycerol 3-phosphate + Myristoyl-ACP (n-C14:0ACP) => acyl carrier protein + 1,2-ditetradecanoyl-sn-glycerol 3-phosphate  (cytosol)
   Genes: Tepidimicrobiaceae_MAG_09__testmultiplegenomes.RAST.CDS.1709

2. hexadecanoyl-ACP[acyl-carrier-protein] transferase (PMTCOATA)
   CoA + Palmitoyl-ACP (n-C16:0ACP) <=> acyl carrier protein + Palmitoyl-CoA (n-C16:0CoA)  (cytosol)
   Genes: Tepidimicrobiaceae_MAG_09__testmultiplegenomes.RAST.CDS.2194

3. stearyl-ACP[acyl-carrier-protein] transferase (STCOATA)
   CoA + Octadecanoyl-ACP (n-C18:0ACP) <=> acyl carrier protein + Stearoyl-CoA (n-C18:0CoA)  (cytosol)
   Genes: Tepidimicrobiaceae_MAG_09__testmultiplegenomes.RAST.CDS.2194

4. tetradecanoyl-ACP[acyl-carrier-protein] transferase (TDCOATA)
   CoA + Myristoyl-ACP (n-C14:0ACP) <=> acyl carrier protein + Tetradecanoyl-CoA (n-C14:0CoA)  (cytosol)
   Genes: Tepidimicrobiaceae_MAG_09__testmultiplegenomes.RAST.CDS.2194

5. CDP-diacylglycerol synthetase (n-C14:0) (DASYN140), EC 2.7.7.41
   CTP + H+ + 1,2-ditetradecanoyl-sn-glycerol 3-phosphate => CDP-1,2-ditetradecanoylglycerol + Diphosphate  (cytosol)
   Genes: Tepidimicrobiaceae_MAG_09__testmultiplegenomes.RAST.CDS.369

6. Phosphatidylglycerol synthase (n-C14:0) (PGSA140)
   CDP-1,2-ditetradecanoylglycerol + Glycerol 3-phosphate => CMP + H+ + Phosphatidylglycerophosphate (ditetradecanoyl, n-C14:0)  (cytosol)
   Genes: Tepidimicrobiaceae_MAG_09__testmultiplegenomes.RAST.CDS.1682 or Tepidimicrobiaceae_MAG_09__testmultiplegenomes.RAST.CDS.144

7. 1-octadec-7-enoyl-sn-glycerol 3-phosphate O-acyltransferase (n-C18:1) (AGPAT181), EC 2.3.1.51
   1-octadec-11-enoyl-sn-glycerol 3-phosphate + cis-octadec-11-enoyl-[acyl-carrier protein] (n-C18:1) => acyl carrier protein + 1,2-dioctadec-11-enoyl-sn-glycerol 3-phosphate  (cytosol)
   Genes: Tepidimicrobiaceae_MAG_09__testmultiplegenomes.RAST.CDS.1709

8. CDP-diacylglycerol synthetase (n-C18:1) (DASYN181), EC 2.7.7.41
   CTP + H+ + 1,2-dioctadec-11-enoyl-sn-glycerol 3-phosphate => CDP-1,2-dioctadec-11-enoylglycerol + Diphosphate  (cytosol)
   Genes: Tepidimicrobiaceae_MAG_09__testmultiplegenomes.RAST.CDS.369

9. Phosphatidylglycerol synthase (n-C18:1) (PGSA181), EC 2.7.8.5
   CDP-1,2-dioctadec-11-enoylglycerol + Glycerol 3-phosphate => CMP + H+ + Phosphatidylglycerophosphate (dioctadec-11-enoyl, n-C18:1)  (cytosol)
   Genes: Tepidimicrobiaceae_MAG_09__testmultiplegenomes.RAST.CDS.1682 or Tepidimicrobiaceae_MAG_09__testmultiplegenomes.RAST.CDS.144

10. diacylglycerol kinase (n-C12:0) (DAGK120)
   1,2-Diacyl-sn-glycerol (didodecanoyl, n-C12:0) + ATP => ADP + H+ + 1,2-didodecanoyl-sn-glycerol 3-phosphate  (cytosol)
   Genes: Tepidimicrobiaceae_MAG_09__testmultiplegenomes.RAST.CDS.1211

11. CDP-diacylglycerol synthetase (n-C12:0) (DASYN120), EC 2.7.7.41
   CTP + H+ + 1,2-didodecanoyl-sn-glycerol 3-phosphate => CDP-1,2-didodecanoylglycerol + Diphosphate  (cytosol)
   Genes: Tepidimicrobiaceae_MAG_09__testmultiplegenomes.RAST.CDS.369

12. Phosphatidylglycerol synthase (n-C12:0) (PGSA120), EC 2.7.8.5
   CDP-1,2-didodecanoylglycerol + Glycerol 3-phosphate => CMP + H+ + Phosphatidylglycerophosphate (didodecanoyl, n-C12:0)  (cytosol)
   Genes: Tepidimicrobiaceae_MAG_09__testmultiplegenomes.RAST.CDS.1682 or Tepidimicrobiaceae_MAG_09__testmultiplegenomes.RAST.CDS.144

13. diacylglycerol kinase (n-C14:0) (DAGK140)
   1,2-Diacyl-sn-glycerol (ditetradecanoyl, n-C14:0) + ATP => ADP + H+ + 1,2-ditetradecanoyl-sn-glycerol 3-phosphate  (cytosol)
   Genes: Tepidimicrobiaceae_MAG_09__testmultiplegenomes.RAST.CDS.1211

14. diacylglycerol kinase (n-C14:1) (DAGK141)
   1,2-Diacyl-sn-glycerol (ditetradec-7-enoyl, n-C14:1) + ATP => ADP + H+ + 1,2-ditetradec-7-enoyl-sn-glycerol 3-phosphate  (cytosol)
   Genes: Tepidimicrobiaceae_MAG_09__testmultiplegenomes.RAST.CDS.1211

15. CDP-diacylglycerol synthetase (n-C14:1) (DASYN141), EC 2.7.7.41
   CTP + H+ + 1,2-ditetradec-7-enoyl-sn-glycerol 3-phosphate => CDP-1,2-ditetradec-7-enoylglycerol + Diphosphate  (cytosol)
   Genes: Tepidimicrobiaceae_MAG_09__testmultiplegenomes.RAST.CDS.369

16. Phosphatidylglycerol synthase (n-C14:1) (PGSA141)
   CDP-1,2-ditetradec-7-enoylglycerol + Glycerol 3-phosphate => CMP + H+ + Phosphatidylglycerophosphate (ditetradec-7-enoyl, n-C14:1)  (cytosol)
   Genes: Tepidimicrobiaceae_MAG_09__testmultiplegenomes.RAST.CDS.144 or Tepidimicrobiaceae_MAG_09__testmultiplegenomes.RAST.CDS.1682

17. diacylglycerol kinase (n-C16:0) (DAGK160), EC 2.7.1.107
   1,2-Diacyl-sn-glycerol (dihexadecanoyl, n-C16:0) + ATP => ADP + H+ + 1,2-dihexadecanoyl-sn-glycerol 3-phosphate  (cytosol)
   Genes: Tepidimicrobiaceae_MAG_09__testmultiplegenomes.RAST.CDS.1211

18. CDP-diacylglycerol synthetase (n-C16:0) (DASYN160), EC 2.7.7.41
   CTP + H+ + 1,2-dihexadecanoyl-sn-glycerol 3-phosphate => CDP-1,2-dihexadecanoylglycerol + Diphosphate  (cytosol)
   Genes: Tepidimicrobiaceae_MAG_09__testmultiplegenomes.RAST.CDS.369

19. Phosphatidylglycerol synthase (n-C16:0) (PGSA160), EC 2.7.8.5
   CDP-1,2-dihexadecanoylglycerol + Glycerol 3-phosphate => CMP + H+ + Phosphatidylglycerophosphate (dihexadecanoyl, n-C16:0)  (cytosol)
   Genes: Tepidimicrobiaceae_MAG_09__testmultiplegenomes.RAST.CDS.144 or Tepidimicrobiaceae_MAG_09__testmultiplegenomes.RAST.CDS.1682

20. diacylglycerol kinase (n-C16:1) (DAGK161)
   1,2-Diacyl-sn-glycerol (dihexadec-9-enoyl, n-C16:1) + ATP => ADP + H+ + 1,2-dihexadec-9-enoyl-sn-glycerol 3-phosphate  (cytosol)
   Genes: Tepidimicrobiaceae_MAG_09__testmultiplegenomes.RAST.CDS.1211

21. CDP-diacylglycerol synthetase (n-C16:1) (DASYN161), EC 2.7.7.41
   CTP + H+ + 1,2-dihexadec-9-enoyl-sn-glycerol 3-phosphate => CDP-1,2-dihexadec-9-enoylglycerol + Diphosphate  (cytosol)
   Genes: Tepidimicrobiaceae_MAG_09__testmultiplegenomes.RAST.CDS.369

22. Phosphatidylglycerol synthase (n-C16:1) (PGSA161), EC 2.7.8.5
   CDP-1,2-dihexadec-9-enoylglycerol + Glycerol 3-phosphate => CMP + H+ + Phosphatidylglycerophosphate (dihexadec-9-enoyl, n-C16:1)  (cytosol)
   Genes: Tepidimicrobiaceae_MAG_09__testmultiplegenomes.RAST.CDS.1682 or Tepidimicrobiaceae_MAG_09__testmultiplegenomes.RAST.CDS.144

23. diacylglycerol kinase (n-C18:0) (DAGK180)
   1,2-Diacyl-sn-glycerol (dioctadecanoyl, n-C18:0) + ATP => ADP + H+ + 1,2-dioctadecanoyl-sn-glycerol 3-phosphate  (cytosol)
   Genes: Tepidimicrobiaceae_MAG_09__testmultiplegenomes.RAST.CDS.1211

24. cardiolipin hydrolase periplasm n C18 0 (CLPNH180)
   H+ + 1,2-dioctadecanoyl-sn-glycerol 3-phosphate + Phosphatidylglycerol (dioctadecanoyl, n-C18:0) => cardiolipin (tetraoctadecanoyl, n-C18:0) + H2O  (cytosol)

25. CDP-diacylglycerol synthetase (n-C18:0) (DASYN180), EC 2.7.7.41
   CTP + H+ + 1,2-dioctadecanoyl-sn-glycerol 3-phosphate => CDP-1,2-dioctadecanoylglycerol + Diphosphate  (cytosol)
   Genes: Tepidimicrobiaceae_MAG_09__testmultiplegenomes.RAST.CDS.369

26. Phosphatidylglycerol synthase (n-C18:0) (PGSA180), EC 2.7.8.5
   CDP-1,2-dioctadecanoylglycerol + Glycerol 3-phosphate => CMP + H+ + Phosphatidylglycerophosphate (dioctadecanoyl, n-C18:0)  (cytosol)
   Genes: Tepidimicrobiaceae_MAG_09__testmultiplegenomes.RAST.CDS.144 or Tepidimicrobiaceae_MAG_09__testmultiplegenomes.RAST.CDS.1682

27. phosphatidylglycerol phosphate phosphatase (n-C18:0) (PGPP180), EC 3.1.3.27
   H2O + Phosphatidylglycerophosphate (dioctadecanoyl, n-C18:0) => Phosphatidylglycerol (dioctadecanoyl, n-C18:0) + phosphate  (cytosol)

28. Phosphatidylserine syntase (n-C18:0) (PSSA180), EC 2.7.8.8
   CDP-1,2-dioctadecanoylglycerol + L-serine => CMP + H+ + phosphatidylserine (dioctadecanoyl, n-C18:0)  (cytosol)

29. Phosphatidylserine decarboxylase (n-C18:0) (PSD180), EC 4.1.1.65
   H+ + phosphatidylserine (dioctadecanoyl, n-C18:0) => CO2 + phosphatidylethanolamine (dioctadecanoyl, n-C18:0)  (cytosol)

30. diacylglycerol kinase (n-C18:1) (DAGK181)
   1,2-Diacyl-sn-glycerol (dioctadec-11-enoyl, n-C18:1) + ATP => ADP + H+ + 1,2-dioctadec-11-enoyl-sn-glycerol 3-phosphate  (cytosol)
   Genes: Tepidimicrobiaceae_MAG_09__testmultiplegenomes.RAST.CDS.1211

31. glycerol-3-phosphate acyltransferase (C12:0) (G3PAT120), EC 2.3.1.15
   Dodecanoyl-ACP (n-C12:0ACP) + Glycerol 3-phosphate => 1-acyl-sn-glycerol 3-phosphate(2-) + acyl carrier protein  (cytosol)
   Genes: Tepidimicrobiaceae_MAG_09__testmultiplegenomes.RAST.CDS.2196 or Tepidimicrobiaceae_MAG_09__testmultiplegenomes.RAST.CDS.1496

32. glycerol-3-phosphate acyltransferase (C14:1) (G3PAT141), EC 2.3.1.15
   Glycerol 3-phosphate + cis-tetradec-7-enoyl-[acyl-carrier protein] (n-C14:1) => 1-tetradec-7-enoyl-sn-glycerol 3-phosphate + acyl carrier protein  (cytosol)
   Genes: Tepidimicrobiaceae_MAG_09__testmultiplegenomes.RAST.CDS.1496 or Tepidimicrobiaceae_MAG_09__testmultiplegenomes.RAST.CDS.2196

33. glycerol-3-phosphate acyltransferase (C16:0) (G3PAT160), EC 2.3.1.15
   Glycerol 3-phosphate + Palmitoyl-ACP (n-C16:0ACP) => 1-hexadecanoyl-sn-glycerol 3-phosphate + acyl carrier protein  (cytosol)
   Genes: Tepidimicrobiaceae_MAG_09__testmultiplegenomes.RAST.CDS.2196 or Tepidimicrobiaceae_MAG_09__testmultiplegenomes.RAST.CDS.1496

34. Glycerol-3-Phosphate Dehydrogenase (NAD) (G3PD1), EC 1.1.1.8, 1.1.1.94
   Glycerol 3-phosphate + NAD+ <=> Dihydroxyacetone phosphate + H+ + NADH  (cytosol)
   Genes: Tepidimicrobiaceae_MAG_09__testmultiplegenomes.RAST.CDS.1583

35. glycerol-3-phosphate dehydrogenase (NADP) (G3PD2), EC 1.1.1.94
   Glycerol 3-phosphate + NADP+ => Dihydroxyacetone phosphate + H+ + NADPH  (cytosol)
   Genes: Tepidimicrobiaceae_MAG_09__testmultiplegenomes.RAST.CDS.1583

36. anteisoheptadecanoyl-Diacylglycerol kinase (IAHDGK)
   1,2-Dianteisoheptadecanoyl-sn-glycerol + ATP => ADP + H+ + 1,2-dianteisoheptadecanoyl-sn-glycerol 3-phosphate (14-methyl-hexadecanoyl, anteiso-C17)  (cytosol)
   Genes: Tepidimicrobiaceae_MAG_09__testmultiplegenomes.RAST.CDS.1211

37. anteisoheptadecanoyl-phosphatidate cytidylyltransferase (DASYNAI17)
   CTP + H+ + 1,2-dianteisoheptadecanoyl-sn-glycerol 3-phosphate (14-methyl-hexadecanoyl, anteiso-C17) => CDP-1,2-dianteisoheptadecanoylglycerol (14-methyl-hexadecanoyl, anteiso-C17) + Diphosphate  (cytosol)
   Genes: Tepidimicrobiaceae_MAG_09__testmultiplegenomes.RAST.CDS.369

38. anteisoheptadecanoyl-CDPdiacylglycerolsn-glycerol-3-phosphate 3-phosphatidyltransferase (PGSAAI17)
   CDP-1,2-dianteisoheptadecanoylglycerol (14-methyl-hexadecanoyl, anteiso-C17) + Glycerol 3-phosphate => CMP + H+ + Phosphatidylglycerophosphate (14-methyl-hexadecanoyl, anteiso-C17)  (cytosol)
   Genes: Tepidimicrobiaceae_MAG_09__testmultiplegenomes.RAST.CDS.1682 or Tepidimicrobiaceae_MAG_09__testmultiplegenomes.RAST.CDS.144

39. anteisopentadecanoyl-Diacylglycerol kinase (IAPDGK)
   1,2-Dianteisopentadecanoyl-sn-glycerol + ATP => ADP + H+ + 1,2-dianteisopentadecanoyl-sn-glycerol 3-phosphate (12-methyl-tetradecanoyl, anteiso-C15)  (cytosol)
   Genes: Tepidimicrobiaceae_MAG_09__testmultiplegenomes.RAST.CDS.1211

40. anteisopentadecanoyl-phosphatidate cytidylyltransferase (DASYNAI15)
   CTP + H+ + 1,2-dianteisopentadecanoyl-sn-glycerol 3-phosphate (12-methyl-tetradecanoyl, anteiso-C15) => CDP-1,2-dianteisopentadecanoylglycerol (12-methyl-tetradecanoyl, anteiso-C15) + Diphosphate  (cytosol)
   Genes: Tepidimicrobiaceae_MAG_09__testmultiplegenomes.RAST.CDS.369

41. anteisopentadecanoyl-CDPdiacylglycerolsn-glycerol-3-phosphate 3-phosphatidyltransferase (PGSAAI15)
   CDP-1,2-dianteisopentadecanoylglycerol (12-methyl-tetradecanoyl, anteiso-C15) + Glycerol 3-phosphate => CMP + H+ + Phosphatidylglycerophosphate (12-methyl-tetradecanoyl, anteiso-C15)  (cytosol)
   Genes: Tepidimicrobiaceae_MAG_09__testmultiplegenomes.RAST.CDS.1682 or Tepidimicrobiaceae_MAG_09__testmultiplegenomes.RAST.CDS.144

42. isoheptadecanoyl-Diacylglycerol kinase (IHDGK)
   1,2-Diisoheptadecanoyl-sn-glycerol + ATP => ADP + H+ + 1,2-diisoheptadecanoyl-sn-glycerol 3-phosphate (15-methyl-hexadecanoyl, iso-C17)  (cytosol)
   Genes: Tepidimicrobiaceae_MAG_09__testmultiplegenomes.RAST.CDS.1211

43. isoheptadecanoyl-phosphatidate cytidylyltransferase (DASYNI17)
   CTP + H+ + 1,2-diisoheptadecanoyl-sn-glycerol 3-phosphate (15-methyl-hexadecanoyl, iso-C17) => CDP-1,2-diisoheptadecanoylglycerol (15-methyl-hexadecanoyl, iso-C17) + Diphosphate  (cytosol)
   Genes: Tepidimicrobiaceae_MAG_09__testmultiplegenomes.RAST.CDS.369

44. isoheptadecanoyl-CDPdiacylglycerolsn-glycerol-3-phosphate 3-phosphatidyltransferase (PGSAI17)
   CDP-1,2-diisoheptadecanoylglycerol (15-methyl-hexadecanoyl, iso-C17) + Glycerol 3-phosphate => CMP + H+ + Phosphatidylglycerophosphate (15-methyl-hexadecanoyl, iso-C17)  (cytosol)
   Genes: Tepidimicrobiaceae_MAG_09__testmultiplegenomes.RAST.CDS.1682 or Tepidimicrobiaceae_MAG_09__testmultiplegenomes.RAST.CDS.144

45. isohexadecanoyl-Diacylglycerol kinase (IHXDGK)
   1,2-Diisohexadecanoyl-sn-glycerol + ATP => ADP + H+ + 1,2-diisohexadecanoyl-sn-glycerol 3-phosphate (14-methyl-pentadecanoyl, iso-C16)  (cytosol)
   Genes: Tepidimicrobiaceae_MAG_09__testmultiplegenomes.RAST.CDS.1211

46. isohexadecanoyl-phosphatidate cytidylyltransferase (DASYNI16)
   CTP + H+ + 1,2-diisohexadecanoyl-sn-glycerol 3-phosphate (14-methyl-pentadecanoyl, iso-C16) => CDP-1,2-diisohexadecanoylglycerol (14-methyl-pentadecanoyl, iso-C16) + Diphosphate  (cytosol)
   Genes: Tepidimicrobiaceae_MAG_09__testmultiplegenomes.RAST.CDS.369

47. isohexadecanoyl-CDPdiacylglycerolsn-glycerol-3-phosphate 3-phosphatidyltransferase (PGSAI16)
   CDP-1,2-diisohexadecanoylglycerol (14-methyl-pentadecanoyl, iso-C16) + Glycerol 3-phosphate => CMP + H+ + Phosphatidylglycerophosphate (14-methylpentadecanoyl, iso-C16)  (cytosol)
   Genes: Tepidimicrobiaceae_MAG_09__testmultiplegenomes.RAST.CDS.144 or Tepidimicrobiaceae_MAG_09__testmultiplegenomes.RAST.CDS.1682

48. isopentadecanoyl-Diacylglycerol kinase (IPDGK)
   1,2-Diisopentadecanoyl-sn-glycerol + ATP => ADP + H+ + 1,2-diisopentadecanoyl-sn-glycerol 3-phosphate (13-methyl-tetradecanoyl, iso-C15)  (cytosol)
   Genes: Tepidimicrobiaceae_MAG_09__testmultiplegenomes.RAST.CDS.1211

49. isopentadecanoyl-phosphatidate cytidylyltransferase (DASYNI15)
   CTP + H+ + 1,2-diisopentadecanoyl-sn-glycerol 3-phosphate (13-methyl-tetradecanoyl, iso-C15) => CDP-1,2-diisopentadecanoylglycerol (13-methyl-tetradecanoyl, iso-C15) + Diphosphate  (cytosol)
   Genes: Tepidimicrobiaceae_MAG_09__testmultiplegenomes.RAST.CDS.369

50. isopentadecanoyl-CDPdiacylglycerolsn-glycerol-3-phosphate 3-phosphatidyltransferase (PGSAI15)
   CDP-1,2-diisopentadecanoylglycerol (13-methyl-tetradecanoyl, iso-C15) + Glycerol 3-phosphate => CMP + H+ + Phosphatidylglycerophosphate (13-methyltetradecanoyl, iso-C15)  (cytosol)
   Genes: Tepidimicrobiaceae_MAG_09__testmultiplegenomes.RAST.CDS.1682 or Tepidimicrobiaceae_MAG_09__testmultiplegenomes.RAST.CDS.144

51. isotetradecanoyl-Diacylglycerol kinase (ITDGK)
   1,2-Diisotetradecanoyl-sn-glycerol + ATP => ADP + H+ + 1,2-diisotetradecanoyl-sn-glycerol 3-phosphate (12-methyl-tridecanoyl, iso-C14)  (cytosol)
   Genes: Tepidimicrobiaceae_MAG_09__testmultiplegenomes.RAST.CDS.1211

52. isotetradecanoyl-phosphatidate cytidylyltransferase (DASYNI14)
   CTP + H+ + 1,2-diisotetradecanoyl-sn-glycerol 3-phosphate (12-methyl-tridecanoyl, iso-C14) => CDP-1,2-diisotetradecanoylglycerol (12-methyl-tridecanoyl, iso-C14) + Diphosphate  (cytosol)
   Genes: Tepidimicrobiaceae_MAG_09__testmultiplegenomes.RAST.CDS.369

53. isotetradecanoyl-CDPdiacylglycerolsn-glycerol-3-phosphate 3-phosphatidyltransferase (PGSAI14)
   CDP-1,2-diisotetradecanoylglycerol (12-methyl-tridecanoyl, iso-C14) + Glycerol 3-phosphate => CMP + H+ + Phosphatidylglycerophosphate (12-methyltridecanoyl, iso-C14)  (cytosol)
   Genes: Tepidimicrobiaceae_MAG_09__testmultiplegenomes.RAST.CDS.144 or Tepidimicrobiaceae_MAG_09__testmultiplegenomes.RAST.CDS.1682

54. Malonyl-ACP synthase (MALACPS)
   Acetoacetyl-ACP + CO2 + CoA => Acetyl-CoA + H+ + Malonyl-[acyl-carrier protein]  (cytosol)
   Genes: Tepidimicrobiaceae_MAG_09__testmultiplegenomes.RAST.CDS.2192